One subsystem of Lactobacillus casei strain Lc1542 (Tjmoutinho/Lactobacillus), a genome-scale metabolic model of Lacticaseibacillus casei: 6 reactions and 9 genes.
The model file names no subsystems; reactions are grouped by the subsystem or pathway that their identifiers have in BiGG, VMH, KEGG or MetaCyc, so a group may be only a fragment of its pathway.

- H2O + NAD + Glycolaldehyde => NADH + 2 H+ + Glycolate in the cytosol. glycolaldehyde:NAD+ oxidoreductase (EC 1.2.1.21), encoded by 1582__SBML_DOT0SBML_DOT__peg_._2564.
- NADP + Glycolate <=> NADPH + Glyoxalate + H+ in the cytosol. Glycolate:NADP+ oxidoreductase (EC 1.1.1.26, 1.1.1.79), encoded by 1582__SBML_DOT0SBML_DOT__peg_._575 and 1582__SBML_DOT0SBML_DOT__peg_._575.
- NAD + Glycolate <=> NADH + Glyoxalate + H+ in the cytosol. Glycolate:NAD+ oxidoreductase (EC 1.1.1.26, 1.1.1.29, 1.1.99.14), encoded by (1582__SBML_DOT0SBML_DOT__peg_._575 and 1582__SBML_DOT0SBML_DOT__peg_._575) or 1582__SBML_DOT0SBML_DOT__peg_._575.
- 4-Hydroxy-2-oxoglutarate <=> Pyruvate + Glyoxalate in the cytosol. 4-hydroxy-2-oxoglutarate glyoxylate-lyase (pyruvate-forming) (EC 4.1.3.16, 4.1.3.42), encoded by ((1582__SBML_DOT0SBML_DOT__peg_._1951 or 1582__SBML_DOT0SBML_DOT__peg_._722 or 1582__SBML_DOT0SBML_DOT__peg_._723 or 1582__SBML_DOT0SBML_DOT__peg_._765 or 1582__SBML_DOT0SBML_DOT__peg_._879) and (1582__SBML_DOT0SBML_DOT__peg_._1951 or 1582__SBML_DOT0SBML_DOT__peg_._765 or 1582__SBML_DOT0SBML_DOT__peg_._879)) or (1582__SBML_DOT0SBML_DOT__peg_._1951 or 1582__SBML_DOT0SBML_DOT__peg_._765 or 1582__SBML_DOT0SBML_DOT__peg_._879).
- NAD + Glycine + Tetrahydrofolate <=> NADH + CO2 + NH3 + 5-10-Methylenetetrahydrofolate in the cytosol. glycine synthase (EC 1.4.4.2, 1.8.1.4, 2.1.2.10), encoded by 1582__SBML_DOT0SBML_DOT__peg_._1091.
- H2O + 2-Phosphoglycolate => Phosphate + Glycolate in the cytosol. 2-Phosphoglycolate phosphohydrolase (EC 3.1.3.18), encoded by 1582__SBML_DOT0SBML_DOT__peg_._277.

Subsystem: Glyoxylate and dicarboxylate metabolism